# Biotin metabolism - Nostoc sp. ATCC 53789
KEGG pathway nost00780
Organism: Nostoc sp. ATCC 53789 (Prokaryotes > Bacteria > Cyanobacteriota > Nostoc)
The steps and any description are KEGG's general ones. This genome's genes are matched to them by orthology.
Class: Metabolism > Metabolism of cofactors and vitamins

Biotin biosynthesis, BioU pathway, pimeloyl-ACP/CoA => biotin (module M00950, complete in this genome)
1) Pimeloyl-[acyl-carrier protein] => 8-Amino-7-oxononanoate. Pimeloyl-[acyl-carrier protein] + L-Alanine <=> 8-Amino-7-oxononanoate + Acyl-carrier protein + CO2 (R10124, EC 2.3.1.47). Catalysed by 8-amino-7-oxononanoate synthase: bioF (GJB62_23565).
2) New starting compound: Pimeloyl-CoA => 8-Amino-7-oxononanoate. Pimeloyl-CoA + L-Alanine <=> 8-Amino-7-oxononanoate + CoA + CO2 (R03210, EC 2.3.1.47). Catalysed by 8-amino-7-oxononanoate synthase: bioF.
3) 8-Amino-7-oxononanoate => 8-Amino-7-(carboxyamino)nonanoate. 8-Amino-7-oxononanoate + Protein lysine + CO2 <=> 8-Amino-7-(carboxyamino)nonanoate + [Protein]-(S)-2-amino-6-oxohexanoate (R12935, EC 2.6.1.121). Catalysed by 8-amino-7-oxononanoate carboxylating dehydrogenase: GJB62_00555.
4) 8-Amino-7-(carboxyamino)nonanoate => Dethiobiotin. 8-Amino-7-(carboxyamino)nonanoate + ATP <=> Dethiobiotin + ADP + Orthophosphate (R12934, EC 6.3.3.3). Catalysed by dethiobiotin synthetase: bioD (GJB62_25155).
5) Dethiobiotin => Biotin. Dethiobiotin + Sulfur donor + 2 S-Adenosyl-L-methionine + 2 e- + 2 H+ <=> Biotin + 2 L-Methionine + 2 5'-Deoxyadenosine (R01078, EC 2.8.1.6). Catalysed by biotin synthase: GJB62_07520, bioB (GJB62_13895).

Pimeloyl-ACP biosynthesis, BioC-BioH pathway, malonyl-ACP => pimeloyl-ACP (module M00572, partly present)
1) Malonyl-[acyl-carrier protein] => Malonyl-[acp] methyl ester. Reaction R09543. No gene is listed for this step.
2) Malonyl-[acp] methyl ester => 3-Ketoglutaryl-[acp] methyl ester. Malonyl-[acp] methyl ester + Malonyl-[acyl-carrier protein] <=> 3-Ketoglutaryl-[acp] methyl ester + CO2 + Acyl-carrier protein (R10115, EC 2.3.1.179). Catalysed by 3-oxoacyl-[acyl-carrier-protein] synthase II: GJB62_16875, fabF (GJB62_21840).
3) 3-Ketoglutaryl-[acp] methyl ester => 3-Hydroxyglutaryl-[acp] methyl ester. 3-Ketoglutaryl-[acp] methyl ester + NADPH + H+ <=> 3-Hydroxyglutaryl-[acp] methyl ester + NADP+ (R10116, EC 1.1.1.100). Catalysed by 3-oxoacyl-[acyl-carrier protein] reductase: fabG (GJB62_01870), GJB62_06310, GJB62_29785.
4) 3-Hydroxyglutaryl-[acp] methyl ester => Enoylglutaryl-[acp] methyl ester. 3-Hydroxyglutaryl-[acp] methyl ester <=> Enoylglutaryl-[acp] methyl ester + H2O (R10117, EC 4.2.1.59). Catalysed by 3-hydroxyacyl-[acyl-carrier-protein] dehydratase: fabZ (GJB62_25020).
5) Enoylglutaryl-[acp] methyl ester => Glutaryl-[acp] methyl ester. Enoylglutaryl-[acp] methyl ester + NADPH + H+ <=> Glutaryl-[acp] methyl ester + NADP+ (R10118, EC 1.3.1.10). Catalysed by enoyl-[acyl-carrier protein] reductase I: fabI (GJB62_12030).
6) Glutaryl-[acp] methyl ester => 3-Ketopimeloyl-[acp] methyl ester. Glutaryl-[acp] methyl ester + Malonyl-[acyl-carrier protein] <=> 3-Ketopimeloyl-[acp] methyl ester + CO2 + Acyl-carrier protein (R10119, EC 2.3.1.179). Catalysed by 3-oxoacyl-[acyl-carrier-protein] synthase II: GJB62_16875, fabF.
7) 3-Ketopimeloyl-[acp] methyl ester => 3-Hydroxypimeloyl-[acp] methyl ester. 3-Ketopimeloyl-[acp] methyl ester + NADPH + H+ <=> 3-Hydroxypimeloyl-[acp] methyl ester + NADP+ (R10120, EC 1.1.1.100). Catalysed by 3-oxoacyl-[acyl-carrier protein] reductase: fabG, GJB62_06310, GJB62_29785.
8) 3-Hydroxypimeloyl-[acp] methyl ester => Enoylpimeloyl-[acp] methyl ester. 3-Hydroxypimeloyl-[acp] methyl ester <=> Enoylpimeloyl-[acp] methyl ester + H2O (R10121, EC 4.2.1.59). Catalysed by 3-hydroxyacyl-[acyl-carrier-protein] dehydratase: fabZ.
9) Enoylpimeloyl-[acp] methyl ester => Pimeloyl-[acyl-carrier protein] methyl ester. Enoylpimeloyl-[acp] methyl ester + NADPH + H+ <=> Pimeloyl-[acyl-carrier protein] methyl ester + NADP+ (R10122, EC 1.3.1.10). Catalysed by enoyl-[acyl-carrier protein] reductase I: fabI.
10) Pimeloyl-[acyl-carrier protein] methyl ester => Pimeloyl-[acyl-carrier protein]. Reaction R09725. No gene is listed for this step.

Further reactions
7,8-Diaminononanoate => Dethiobiotin. ATP + 7,8-Diaminononanoate + CO2 <=> ADP + Orthophosphate + Dethiobiotin (R03182, EC 6.3.3.3). Catalysed by dethiobiotin synthetase: bioD.
Biotin => Biotinyl-5'-AMP. ATP + Biotin <=> Diphosphate + Biotinyl-5'-AMP (R01074, EC 6.3.4.15). Catalysed by BirA family transcriptional regulator, biotin operon repressor / biotin---[acetyl-CoA-carboxylase] ligase: GJB62_00275.
Biotinyl-5'-AMP => Holo-[carboxylase]. Biotinyl-5'-AMP + Apo-[carboxylase] <=> AMP + Holo-[carboxylase] (R05145, EC 6.3.4.15). Catalysed by BirA family transcriptional regulator, biotin operon repressor / biotin---[acetyl-CoA-carboxylase] ligase: GJB62_00275.

Modules complete in this genome
Biotin biosynthesis, BioU pathway, pimeloyl-ACP/CoA => biotin (M00950)
